79880.20 (emmamglass/ProbioticsAndWomensHealth): genome-scale metabolic model of Shouchella clausii
File 79880.20.sbml in the GitHub repository emmamglass/ProbioticsAndWomensHealth.

The model has 1426 reactions, 1497 metabolites and 1501 genes. Metabolites by compartment: cytosol 1451, extracellular 46.
The model file names no subsystems; reactions are grouped by the subsystem or pathway that their identifiers have in BiGG, VMH, KEGG or MetaCyc, so a group may be only a fragment of its pathway.

Subsystems (reactions, genes):
- Reactions with no subsystem: 109, 212
- Purine metabolism: 93, 128
- Pyrimidine metabolism: 73, 72
- Exchange and demand reactions: 47, 0
- Fatty acid biosynthesis: 39, 35
- Transport: 39, 0
- Arginine and proline metabolism: 37, 60
- Glycolysis / Gluconeogenesis: 34, 89
- Glycine, serine and threonine metabolism: 32, 53
- Cysteine and methionine metabolism: 31, 45
- Metabolism of xenobiotics by cytochrome P450: 30, 12
- Porphyrin and chlorophyll metabolism: 29, 38
- Pentose phosphate pathway: 26, 55
- Galactose metabolism: 25, 47
- Pentose and glucuronate interconversions: 24, 40
- Valine, leucine and isoleucine degradation: 23, 31
- Alanine, aspartate and glutamate metabolism: 23, 43
- Amino sugar and nucleotide sugar metabolism: 20, 26
- Phenylalanine, tyrosine and tryptophan biosynthesis: 20, 28
- Fructose and mannose metabolism: 20, 59
- Phenylalanine metabolism: 20, 36
- Nicotinate and nicotinamide metabolism: 20, 31
- Fatty acid elongation: 20, 10
- Glycerophospholipid metabolism: 19, 28
- Valine, leucine and isoleucine biosynthesis: 18, 15
- Ubiquinone and other terpenoid-quinone biosynthesis: 17, 32
- Glyoxylate and dicarboxylate metabolism: 16, 35
- Folate biosynthesis: 16, 17
- Terpenoid backbone biosynthesis: 15, 17
- Pantothenate and CoA biosynthesis: 15, 19
- Histidine metabolism: 15, 23
- One carbon pool by folate: 14, 13
- Tryptophan metabolism: 14, 16
- Benzoate degradation: 14, 17
- Starch and sucrose metabolism: 14, 41
- Citrate cycle (TCA cycle): 13, 21
- Glycerolipid metabolism: 13, 27
- Chlorocyclohexane and chlorobenzene degradation: 13, 7
- Lysine biosynthesis: 12, 35
- Drug metabolism - other enzymes: 11, 16
- Pyruvate metabolism: 11, 28
- Thiamine metabolism: 11, 18
- Inositol phosphate metabolism: 11, 34
- Methane metabolism: 10, 22
- Riboflavin metabolism: 10, 17
- Fatty Acid Degradation: 9, 23
- Propanoate metabolism: 9, 12
- beta-Alanine metabolism: 9, 12
- Limonene and pinene degradation: 9, 11
- Chloroalkane and chloroalkene degradation: 8, 14
- Vitamin B6 metabolism: 8, 11
- Selenocompound metabolism: 8, 32
- Fluorobenzoate degradation: 8, 3
- Peptidoglycan biosynthesis: 8, 11
- Glutathione metabolism: 8, 6
- Butanoate metabolism: 7, 8
- Xylene degradation: 7, 4
- Sulfur metabolism: 6, 10
- Aminobenzoate degradation: 6, 13
- Ascorbate and aldarate metabolism: 6, 21
- Arachidonic acid metabolism: 6, 2
- Glucosinolate biosynthesis: 6, 1
- Geraniol degradation: 6, 4
- Naphthalene degradation: 5, 9
- Tyrosine metabolism: 5, 12
- Drug metabolism - cytochrome P450: 5, 11
- Toluene degradation: 5, 3
- Lysine degradation: 5, 6
- Lipopolysaccharide biosynthesis: 5, 3
- Nitrogen metabolism: 4, 16
- D-Glutamine and D-glutamate metabolism: 4, 5
- Taurine and hypotaurine metabolism: 4, 5
- D-Alanine metabolism: 4, 8
- Nitrotoluene degradation: 4, 3
- Phenylpropanoid biosynthesis: 4, 11
- Biotin metabolism: 4, 5
- D-Arginine and D-ornithine metabolism: 4, 2
- Monoterpenoid biosynthesis: 4, 1
- Caprolactam degradation: 4, 8
- Sphingolipid metabolism: 4, 8
- Biosynthesis of 12-, 14- and 16-membered macrolides: 4, 2
- Retinol metabolism: 3, 7
- Synthesis and degradation of ketone bodies: 3, 5
- Streptomycin biosynthesis: 3, 25
- fatty acid beta-oxidation II (peroxisome): 3, 5
- Cyanoamino acid metabolism: 3, 9
- Butirosin and neomycin biosynthesis: 3, 3
- Phosphonate and phosphinate metabolism: 3, 2
- alpha-Linolenic acid metabolism: 3, 1
- Aminoacyl-tRNA biosynthesis: 2, 5
- Carbon fixation in photosynthetic organisms: 2, 10
- molybdenum cofactor biosynthesis: 2, 7
- Styrene degradation: 2, 5
- C5-Branched dibasic acid metabolism: 2, 3
- Polycyclic aromatic hydrocarbon degradation: 2, 2
- Biosynthesis of type II polyketide products: 2, 2
- Lipoic acid metabolism: 2, 3
- Penicillin and cephalosporin biosynthesis: 2, 2
- Biosynthesis of unsaturated fatty acids: 1, 19
- glycerol degradation V: 1, 9
- cyanate degradation: 1, 4
- superpathway of (Kdo)2-lipid A biosynthesis: 1, 2
- trehalose degradation I (low osmolarity): 1, 4
- pyruvate fermentation to acetate and lactate I: 1, 10
- superpathway of cytosolic glycolysis (plants), pyruvate dehydrogenase and TCA cycle: 1, 5
- superpathway of seleno-compound metabolism: 1, 4
- S-methyl-5'-thioadenosine degradation III: 1, 3
- citrate lyase activation: 1, 1
- enterobacterial common antigen biosynthesis: 1, 2
- base-degraded thiamine salvage: 1, 2
- beta-alanine biosynthesis II: 1, 4
- Steroid degradation: 1, 2
- Biosynthesis of ansamycins: 1, 5
- Dioxin degradation: 1, 1
- lactose degradation II: 1, 4
- unsaturated, even numbered fatty acid beta-oxidation: 1, 2
- Steroid hormone biosynthesis: 1, 1
- N-Glycan biosynthesis: 1, 1
- 4-hydroxyphenylacetate degradation: 1, 1
- acetyl-CoA fermentation to butanoate II: 1, 1
- Carbon fixation pathways in prokaryotes: 1, 1
- Ethylbenzene degradation: 1, 1
- ribose phosphorylation: 1, 1
- 9-decynoate biosynthesis: 1, 0
- L-lysine biosynthesis I: 1, 0
- poly(ribitol phosphate) wall teichoic acid biosynthesis I (B. subtilis): 1, 0
- nitrate reduction I (denitrification): 1, 0
- L-leucine degradation I: 1, 0
- superpathway of fatty acid biosynthesis initiation (E. coli): 1, 0
- rubber biosynthesis: 1, 0
- mevalonate pathway II (archaea): 1, 0
- iron reduction and absorption: 1, 0
- nitrite-dependent anaerobic methane oxidation: 1, 0
- hydrogen production I: 1, 0

Biomass reaction Biomass Reaction: 0.4 Protein biosynthesis + 0.15 RNA transcription + 0.05 DNA replication + 0.05 Lipid + 0.2 Cell Wall polymer + 0.2 Cofactor Pool + 20 H2O + 20 ATP => Biomass + 20 ADP + 20 Phosphate